119857.297 (emmamglass/Bacterial_Pathogens_GENRE_Database): Citrate cycle (TCA cycle)
Organism: Francisella tularensis subsp. holarctica
12 reactions and 14 genes.
The model file names no subsystems; reactions are grouped by the subsystem or pathway that their identifiers have in BiGG, VMH, KEGG or MetaCyc, so a group may be only a fragment of its pathway.
The model names genes by KEGG entries, such as ftl:FTL_0987. These are probably homologs, not this organism's own genes.

- L-Malate + NAD <-> Oxaloacetate + NADH + H+ in the cytosol. Malate Dehydrogenase (Nad) (EC 1.1.1.299, 1.1.1.37), encoded by ftl:FTL_0987.
- H2O + Acetyl-CoA + Oxaloacetate -> CoA + H+ + Citrate in the cytosol. Citrate Synthase (EC 2.3.3.1, 2.3.3.16, 2.3.3.3), encoded by ftq:RO31_0076.
- Citrate <-> H2O + cis-Aconitate in the cytosol. Aconitate Hydratase (EC 4.2.1.3, 4.2.1.4), encoded by ftl:FTL_1772.
- cis-Aconitate + H2O <-> Isocitrate in the cytosol. Aconitate Hydratase, Cytoplasmic, Putative / Citrate Hydro-Lyase/Aconitase, Putative (EC 4.2.1.3), encoded by ftl:FTL_1772.
- Isocitrate + NADP <-> NADPH + H+ + Oxalosuccinate in the cytosol. Isocitrate:Nadp+ Oxidoreductase (EC 1.1.1.42), encoded by ftl:FTL_0588.
- Oxalosuccinate + H+ -> CO2 + 2-Oxoglutarate in the cytosol. IDH (ambiguous) (EC 1.1.1.42, 4.1.1.-), encoded by ftl:FTL_0588.
- 2-Oxoglutarate + TPP + H+ -> 3-Carboxy-1-hydroxypropyl-ThPP + CO2 in the cytosol. 2-Oxoglutarate Dehydrogenase E1 Component, Putative / Oxoglutarate Decarboxylase, Putative / Alpha-Ketoglutaric Dehydrogenase, Putative (EC 1.2.4.2), encoded by fth:FTH_1720.
- 3-Carboxy-1-hydroxypropyl-ThPP + Enzyme N6-(lipoyl)lysine <-> S-Succinyldihydrolipoamide-E + TPP in the cytosol. 2-oxoglutarate dehydrogenase E1 component, putative / oxoglutarate decarboxylase, putative / alpha-ketoglutaric dehydrogenase, putative (EC 1.2.4.2), encoded by fth:FTH_1720.
- Succinyl-CoA + Dihydrolipoamide-E <-> S-Succinyldihydrolipoamide-E + CoA in the cytosol. 2-oxoacid dehydrogenase family protein (EC 2.3.1.61), encoded by ftu:FTT_0077.
- L-Malate <-> H2O + Fumarate in the cytosol. Fumarate Hydratase (EC 4.2.1.2), encoded by ftl:FTL_0217 or ftl:FTL_0525.
- Succinate + Q <-> QH2 + Fumarate in the cytosol. Complex_II (EC 1.3.5.1), encoded by ftl:FTL_1787 or ftl:FTL_1785 or ftu:FTT_0072 or ftl:FTL_1786.
- ATP + CoA + Succinate <-> ADP + Phosphate + Succinyl-CoA in the cytosol. Succinate Thiokinase (EC 6.2.1.5), encoded by ftl:FTL_1554 or fth:FTH_1504.